Biosynthesis of cofactors - Sphingobacterium sp. B29
KEGG pathway sphn01240
Organism: Sphingobacterium sp. B29 (Prokaryotes > Bacteria > Bacteroidota > Sphingobacterium)
Genes are placed on KEGG's reference pathway by orthology. The organism may not use every step.
Class: Pathway map

## Heme biosynthesis, plants and bacteria, glutamate => heme (module M00121, complete in this genome)
1. L-Glutamate => L-Glutamyl-tRNA(Glu). tRNA(Glu) + L-Glutamate + ATP <=> L-Glutamyl-tRNA(Glu) + Diphosphate + AMP (R05578, EC 6.1.1.17). Catalysed by glutamyl-tRNA synthetase: BV902_26565.
2. L-Glutamyl-tRNA(Glu) => (S)-4-Amino-5-oxopentanoate. L-Glutamyl-tRNA(Glu) + NADPH + H+ <=> (S)-4-Amino-5-oxopentanoate + tRNA(Glu) + NADP+ (R04109, EC 1.2.1.70). Catalysed by glutamyl-tRNA reductase: BV902_04390.
3. (S)-4-Amino-5-oxopentanoate => 5-Aminolevulinate. 5-Aminolevulinate <=> (S)-4-Amino-5-oxopentanoate (R02272, EC 5.4.3.8). Catalysed by glutamate-1-semialdehyde 2,1-aminomutase: BV902_04370, BV902_10615.
4. 5-Aminolevulinate => Porphobilinogen. 2 5-Aminolevulinate <=> Porphobilinogen + 2 H2O (R00036, EC 4.2.1.24). Catalysed by porphobilinogen synthase: BV902_04380.
5. Porphobilinogen => Hydroxymethylbilane. 4 Porphobilinogen + H2O <=> Hydroxymethylbilane + 4 Ammonia (R00084, EC 2.5.1.61). Catalysed by hydroxymethylbilane synthase: BV902_04385.
6. Hydroxymethylbilane => Uroporphyrinogen III. Hydroxymethylbilane <=> Uroporphyrinogen III + H2O (R03165, EC 4.2.1.75). Catalysed by uroporphyrinogen-III synthase: BV902_26475.
7. Uroporphyrinogen III => Coproporphyrinogen III. Uroporphyrinogen III <=> Coproporphyrinogen III + 4 CO2 (R03197, EC 4.1.1.37). Catalysed by uroporphyrinogen decarboxylase: BV902_24545.
8. Coproporphyrinogen III => Protoporphyrinogen IX. Coproporphyrinogen III + Oxygen <=> Protoporphyrinogen IX + 2 CO2 + 2 H2O (R03220, EC 1.3.3.3). Catalysed by coproporphyrinogen III oxidase: BV902_14055. Alternatively: Coproporphyrinogen III + 2 S-Adenosyl-L-methionine <=> Protoporphyrinogen IX + 2 CO2 + 2 L-Methionine + 2 5'-Deoxyadenosine (R06895, EC 1.3.98.3). Catalysed by oxygen-independent coproporphyrinogen III oxidase: BV902_09435.
9. Protoporphyrinogen IX => Protoporphyrin. Reaction R03222 or R09489 or R12605. No gene is listed for this step.
10. Protoporphyrin => Heme. Protoporphyrin + Fe2+ <=> Heme + 2 H+ (R00310, EC 4.98.1.1). Catalysed by protoporphyrin/coproporphyrin ferrochelatase: BV902_27005.

## Riboflavin biosynthesis, plants and bacteria, GTP => riboflavin/FMN/FAD (module M00125, complete in this genome)
1. GTP => 2,5-Diamino-6-(5-phospho-D-ribosylamino)pyrimidin-4(3H)-one. GTP + 4 H2O <=> Formate + 2,5-Diamino-6-(5-phospho-D-ribosylamino)pyrimidin-4(3H)-one + 2 Orthophosphate (R00425, EC 3.5.4.25). Catalysed by 3,4-dihydroxy 2-butanone 4-phosphate synthase / GTP cyclohydrolase II: BV902_24520.
2. 2,5-Diamino-6-(5-phospho-D-ribosylamino)pyrimidin-4(3H)-one => 5-Amino-6-(5'-phosphoribosylamino)uracil. 2,5-Diamino-6-(5-phospho-D-ribosylamino)pyrimidin-4(3H)-one + H2O <=> 5-Amino-6-(5'-phosphoribosylamino)uracil + Ammonia (R03459, EC 3.5.4.26). Catalysed by diaminohydroxyphosphoribosylaminopyrimidine deaminase / 5-amino-6-(5-phosphoribosylamino)uracil reductase: BV902_19410.
3. 5-Amino-6-(5'-phosphoribosylamino)uracil => 5-Amino-6-(5'-phospho-D-ribitylamino)uracil. 5-Amino-6-(5'-phospho-D-ribitylamino)uracil + NADP+ <=> 5-Amino-6-(5'-phosphoribosylamino)uracil + NADPH + H+ (R03458, EC 1.1.1.193). Catalysed by diaminohydroxyphosphoribosylaminopyrimidine deaminase / 5-amino-6-(5-phosphoribosylamino)uracil reductase: BV902_19410.
4. 5-Amino-6-(5'-phospho-D-ribitylamino)uracil => 5-Amino-6-(1-D-ribitylamino)uracil. 5-Amino-6-(5'-phospho-D-ribitylamino)uracil + H2O <=> 5-Amino-6-(1-D-ribitylamino)uracil + Orthophosphate (R07280, EC 3.1.3.104). Catalysed by FMN hydrolase / 5-amino-6-(5-phospho-D-ribitylamino)uracil phosphatase: BV902_10770.
5. New starting compound: D-Ribulose 5-phosphate => L-3,4-Dihydroxybutan-2-one 4-phosphate. D-Ribulose 5-phosphate <=> L-3,4-Dihydroxybutan-2-one 4-phosphate + Formate (R07281, EC 4.1.99.12). Catalysed by 3,4-dihydroxy 2-butanone 4-phosphate synthase / GTP cyclohydrolase II: BV902_24520.
6. 5-Amino-6-(1-D-ribitylamino)uracil + L-3,4-Dihydroxybutan-2-one 4-phosphate => 6,7-Dimethyl-8-(D-ribityl)lumazine. 5-Amino-6-(1-D-ribitylamino)uracil + L-3,4-Dihydroxybutan-2-one 4-phosphate <=> 6,7-Dimethyl-8-(D-ribityl)lumazine + 2 H2O + Orthophosphate (R04457, EC 2.5.1.78). Catalysed by 6,7-dimethyl-8-ribityllumazine synthase: BV902_03350.
7. 6,7-Dimethyl-8-(D-ribityl)lumazine => Riboflavin. 2 6,7-Dimethyl-8-(D-ribityl)lumazine <=> Riboflavin + 5-Amino-6-(1-D-ribitylamino)uracil (R00066, EC 2.5.1.9). Catalysed by riboflavin synthase: BV902_11330.
8. Riboflavin => FMN. ATP + Riboflavin <=> ADP + FMN (R00549, EC 2.7.1.26). Catalysed by riboflavin kinase / FMN adenylyltransferase: BV902_19155.
9. FMN => FAD. ATP + FMN <=> Diphosphate + FAD (R00161, EC 2.7.7.2). Catalysed by riboflavin kinase / FMN adenylyltransferase: BV902_19155.

## NAD biosynthesis, aspartate => quinolinate => NAD (module M00115, complete in this genome)
1. L-Aspartate => Iminoaspartate. L-Aspartate + Oxygen <=> Iminoaspartate + Hydrogen peroxide (R00481, EC 1.4.3.16). Catalysed by L-aspartate oxidase: BV902_01250.
2. Iminoaspartate => Quinolinate. Quinolinate + 2 H2O + Orthophosphate <=> Iminoaspartate + Glycerone phosphate (R04292, EC 2.5.1.72). Catalysed by quinolinate synthase: BV902_01255.
3. Quinolinate => Nicotinate D-ribonucleotide. Nicotinate D-ribonucleotide + Diphosphate + CO2 <=> Quinolinate + 5-Phospho-alpha-D-ribose 1-diphosphate (R03348, EC 2.4.2.19). Catalysed by nicotinate-nucleotide pyrophosphorylase (carboxylating): BV902_22640.
4. Nicotinate D-ribonucleotide => Deamino-NAD+. ATP + Nicotinate D-ribonucleotide <=> Diphosphate + Deamino-NAD+ (R03005, EC 2.7.7.18). Catalysed by nicotinate-nucleotide adenylyltransferase: BV902_01345.
5. Deamino-NAD+ => NAD+. ATP + Deamino-NAD+ + Ammonia <=> AMP + Diphosphate + NAD+ (R00189, EC 6.3.1.5). Catalysed by NAD+ synthase: BV902_10675. Alternatively: ATP + Deamino-NAD+ + L-Glutamine + H2O <=> AMP + Diphosphate + NAD+ + L-Glutamate (R00257, EC 6.3.5.1). Catalysed by NAD+ synthase (glutamine-hydrolysing): BV902_25575.

## Menaquinone biosynthesis, futalosine pathway (module M00930, complete in this genome)
1. Chorismate => 3-[(1-Carboxyvinyl)oxy]benzoate. Chorismate <=> 3-[(1-Carboxyvinyl)oxy]benzoate + H2O (R10666, EC 4.2.1.151). Catalysed by chorismate dehydratase: BV902_19780.
2. 3-[(1-Carboxyvinyl)oxy]benzoate => 6-Amino-6-deoxyfutalosine. S-Adenosyl-L-methionine + 3-[(1-Carboxyvinyl)oxy]benzoate + H2O <=> 6-Amino-6-deoxyfutalosine + L-Methionine + HCO3- (R10667, EC 2.5.1.120). Catalysed by aminodeoxyfutalosine synthase: BV902_19790.
3. 6-Amino-6-deoxyfutalosine => Futalosine. 6-Amino-6-deoxyfutalosine + H2O <=> Futalosine + Ammonia (R10695, EC 3.5.4.40). Catalysed by aminodeoxyfutalosine deaminase: BV902_03660.
4. Futalosine => Dehypoxanthine futalosine. Futalosine + H2O <=> Dehypoxanthine futalosine + Hypoxanthine (R08587, EC 3.2.2.26). Catalysed by futalosine hydrolase: BV902_01150.
5. Dehypoxanthine futalosine => Cyclic dehypoxanthine futalosine. Dehypoxanthine futalosine + S-Adenosyl-L-methionine <=> Cyclic dehypoxanthine futalosine + 5'-Deoxyadenosine + L-Methionine (R08588, EC 1.21.98.1). Catalysed by cyclic dehypoxanthinyl futalosine synthase: BV902_23680.
6. Cyclic dehypoxanthine futalosine => 1,4-Dihydroxy-6-naphthoate. Cyclic dehypoxanthine futalosine <=> 1,4-Dihydroxy-6-naphthoate + Glycerone (R08589, EC 4.1.99.29). Catalysed by 5,8-dihydroxy-2-naphthoate synthase: BV902_01385.

## Pyrimidine ribonucleotide biosynthesis, UMP => UDP/UTP,CDP/CTP (module M00052, complete in this genome)
1. UMP <=> UDP. ATP + UMP <=> ADP + UDP (R00158, EC 2.7.4.22). Catalysed by uridylate kinase: BV902_05760.
2. UDP <=> UTP. ATP + UDP <=> ADP + UTP (R00156, EC 2.7.4.6). Catalysed by nucleoside-diphosphate kinase: BV902_27015.
3. UTP => CTP. ATP + UTP + Ammonia <=> ADP + Orthophosphate + CTP (R00571, EC 6.3.4.2). Catalysed by CTP synthase: BV902_24305. Alternatively: ATP + UTP + L-Glutamine + H2O <=> ADP + Orthophosphate + CTP + L-Glutamate (R00573, EC 6.3.4.2). Catalysed by CTP synthase: BV902_24305.
4. CTP <=> CDP. ATP + CDP <=> ADP + CTP (R00570, EC 2.7.4.6). Catalysed by nucleoside-diphosphate kinase: BV902_27015.

## Pantothenate biosynthesis, valine/L-aspartate => pantothenate (module M00119, complete in this genome)
1. L-Valine <=> 3-Methyl-2-oxobutanoic acid. L-Valine + 2-Oxoglutarate <=> 3-Methyl-2-oxobutanoic acid + L-Glutamate (R01214, EC 2.6.1.42). Catalysed by branched-chain amino acid aminotransferase: BV902_10815, BV902_25300, BV902_25915.
2. 3-Methyl-2-oxobutanoic acid => 2-Dehydropantoate. 5,10-Methylenetetrahydrofolate + 3-Methyl-2-oxobutanoic acid + H2O <=> Tetrahydrofolate + 2-Dehydropantoate (R01226, EC 2.1.2.11). Catalysed by 3-methyl-2-oxobutanoate hydroxymethyltransferase: BV902_16540.
3. 2-Dehydropantoate => (R)-Pantoate. (R)-Pantoate + NADP+ <=> 2-Dehydropantoate + NADPH + H+ (R02472, EC 1.1.1.169). Catalysed by 2-dehydropantoate 2-reductase: BV902_21770.
4. New starting compound: L-Aspartate => beta-Alanine. L-Aspartate <=> beta-Alanine + CO2 (R00489, EC 4.1.1.11). Catalysed by aspartate 1-decarboxylase: BV902_25545.
5. (R)-Pantoate + beta-Alanine => Pantothenate. ATP + (R)-Pantoate + beta-Alanine <=> AMP + Diphosphate + Pantothenate (R02473, EC 6.3.2.1). Catalysed by pantoate--beta-alanine ligase: BV902_25540.

## Coenzyme A biosynthesis, pantothenate => CoA (module M00120, complete in this genome)
1. Pantothenate => D-4'-Phosphopantothenate. ATP + Pantothenate <=> ADP + D-4'-Phosphopantothenate (R03018, EC 2.7.1.33). Catalysed by type I pantothenate kinase: BV902_15815.
2. D-4'-Phosphopantothenate => (R)-4'-Phosphopantothenoyl-L-cysteine. CTP + D-4'-Phosphopantothenate + L-Cysteine <=> CMP + Diphosphate + (R)-4'-Phosphopantothenoyl-L-cysteine (R04231, EC 6.3.2.5). Catalysed by phosphopantothenoylcysteine decarboxylase / phosphopantothenate---cysteine ligase: BV902_00720.
3. (R)-4'-Phosphopantothenoyl-L-cysteine => Pantetheine 4'-phosphate. (R)-4'-Phosphopantothenoyl-L-cysteine <=> Pantetheine 4'-phosphate + CO2 (R03269, EC 4.1.1.36). Catalysed by phosphopantothenoylcysteine decarboxylase / phosphopantothenate---cysteine ligase: BV902_00720.
4. Pantetheine 4'-phosphate => Dephospho-CoA. ATP + Pantetheine 4'-phosphate <=> Diphosphate + Dephospho-CoA (R03035, EC 2.7.7.3). Catalysed by pantetheine-phosphate adenylyltransferase: BV902_14765.
5. Dephospho-CoA => CoA. ATP + Dephospho-CoA <=> ADP + CoA (R00130, EC 2.7.1.24). Catalysed by dephospho-CoA kinase: BV902_18950.

## Biotin biosynthesis, pimeloyl-ACP/CoA => biotin (module M00123, complete in this genome)
1. Pimeloyl-[acyl-carrier protein] => 8-Amino-7-oxononanoate. Pimeloyl-[acyl-carrier protein] + L-Alanine <=> 8-Amino-7-oxononanoate + Acyl-carrier protein + CO2 (R10124, EC 2.3.1.47). Catalysed by 8-amino-7-oxononanoate synthase: BV902_00835, BV902_23945, BV902_24820.
2. New starting compound: Pimeloyl-CoA => 8-Amino-7-oxononanoate. Pimeloyl-CoA + L-Alanine <=> 8-Amino-7-oxononanoate + CoA + CO2 (R03210, EC 2.3.1.47). Catalysed by 8-amino-7-oxononanoate synthase: BV902_00835, BV902_23945, BV902_24820.
3. 8-Amino-7-oxononanoate => 7,8-Diaminononanoate. S-Adenosyl-L-methionine + 8-Amino-7-oxononanoate <=> S-Adenosyl-4-methylthio-2-oxobutanoate + 7,8-Diaminononanoate (R03231, EC 2.6.1.62). Catalysed by adenosylmethionine---8-amino-7-oxononanoate aminotransferase: BV902_23940.
4. 7,8-Diaminononanoate => Dethiobiotin. ATP + 7,8-Diaminononanoate + CO2 <=> ADP + Orthophosphate + Dethiobiotin (R03182, EC 6.3.3.3). Catalysed by dethiobiotin synthetase: BV902_23960.
5. Dethiobiotin => Biotin. Dethiobiotin + Sulfur donor + 2 S-Adenosyl-L-methionine + 2 e- + 2 H+ <=> Biotin + 2 L-Methionine + 2 5'-Deoxyadenosine (R01078, EC 2.8.1.6). Catalysed by biotin synthase: BV902_23935.

## Adenine ribonucleotide biosynthesis, IMP => ADP,ATP (module M00049, complete in this genome)
1. IMP => N6-(1,2-Dicarboxyethyl)-AMP. GTP + IMP + L-Aspartate <=> GDP + Orthophosphate + N6-(1,2-Dicarboxyethyl)-AMP (R01135, EC 6.3.4.4). Catalysed by adenylosuccinate synthase: BV902_07140, BV902_14935.
2. N6-(1,2-Dicarboxyethyl)-AMP => AMP. N6-(1,2-Dicarboxyethyl)-AMP <=> Fumarate + AMP (R01083, EC 4.3.2.2). Catalysed by adenylosuccinate lyase: BV902_24335.
3. AMP => ADP. ATP + AMP <=> 2 ADP (R00127, EC 2.7.4.3). Catalysed by adenylate kinase: BV902_19690.
4. ADP => ATP. ATP + NDP <=> ADP + Nucleoside triphosphate (R00331, EC 2.7.4.6). Catalysed by nucleoside-diphosphate kinase: BV902_27015.

## Lipoic acid biosynthesis, plants and bacteria, octanoyl-ACP => dihydrolipoyl-E2/H (module M00881, complete in this genome)
1. Octanoyl-[acp] => [Lipoyl-carrier protein E2]-N6-octanoyl-L-lysine. Octanoyl-[acp] + Lipoyl-carrier protein E2 <=> [Lipoyl-carrier protein E2]-N6-octanoyl-L-lysine + Acyl-carrier protein (R12427, EC 2.3.1.181). Catalysed by lipoyl(octanoyl) transferase: BV902_26785.
2. [Lipoyl-carrier protein E2]-N6-octanoyl-L-lysine => Enzyme N6-(dihydrolipoyl)lysine. [Lipoyl-carrier protein E2]-N6-octanoyl-L-lysine + [Fe-S] cluster scaffold protein carrying a [4Fe-4S]2+ cluster + 2 S-Adenosyl-L-methionine + 2 Reduced [2Fe-2S] ferredoxin + 8 H+ <=> Enzyme N6-(dihydrolipoyl)lysine + [Fe-S] cluster scaffold protein + 2 Hydrogen sulfide + 4 Fe2+ + 2 L-Methionine + 2 5'-Deoxyadenosine + 2 Oxidized [2Fe-2S] ferredoxin (R12423, EC 2.8.1.8). Catalysed by lipoyl synthase: BV902_04545.
3. From the substrate of step 1: Octanoyl-[acp] => [Glycine cleavage system H]-N6-octanoyl-L-lysine. Octanoyl-[acp] + Glycine cleavage system H <=> [Glycine cleavage system H]-N6-octanoyl-L-lysine + Acyl-carrier protein (R12428, EC 2.3.1.181). Catalysed by lipoyl(octanoyl) transferase: BV902_26785.
4. [Glycine cleavage system H]-N6-octanoyl-L-lysine => Dihydrolipoylprotein. [Glycine cleavage system H]-N6-octanoyl-L-lysine + [Fe-S] cluster scaffold protein carrying a [4Fe-4S]2+ cluster + 2 S-Adenosyl-L-methionine + 2 Reduced [2Fe-2S] ferredoxin + 8 H+ <=> Dihydrolipoylprotein + [Fe-S] cluster scaffold protein + 2 Hydrogen sulfide + 4 Fe2+ + 2 L-Methionine + 2 5'-Deoxyadenosine + 2 Oxidized [2Fe-2S] ferredoxin (R12424, EC 2.8.1.8). Catalysed by lipoyl synthase: BV902_04545.

## Tetrahydrofolate biosynthesis, GTP => THF (module M00126, partly present)
1. GTP => Formamidopyrimidine nucleoside triphosphate. GTP + H2O <=> Formamidopyrimidine nucleoside triphosphate (R00428, EC 3.5.4.16). Catalysed by GTP cyclohydrolase IA: BV902_01140, BV902_21980.
2. Formamidopyrimidine nucleoside triphosphate => 2,5-Diaminopyrimidine nucleoside triphosphate. Formamidopyrimidine nucleoside triphosphate + H2O <=> 2,5-Diaminopyrimidine nucleoside triphosphate + Formate (R05046, EC 3.5.4.16). Catalysed by GTP cyclohydrolase IA: BV902_01140, BV902_21980.
3. 2,5-Diaminopyrimidine nucleoside triphosphate <=> 2,5-Diamino-6-(5'-triphosphoryl-3',4'-trihydroxy-2'-oxopentyl)-amino-4-oxopyrimidine (R05048, EC 3.5.4.16). Catalysed by GTP cyclohydrolase IA: BV902_01140, BV902_21980.
4. 2,5-Diamino-6-(5'-triphosphoryl-3',4'-trihydroxy-2'-oxopentyl)-amino-4-oxopyrimidine => 7,8-Dihydroneopterin 3'-triphosphate. 7,8-Dihydroneopterin 3'-triphosphate + H2O <=> 2,5-Diamino-6-(5'-triphosphoryl-3',4'-trihydroxy-2'-oxopentyl)-amino-4-oxopyrimidine (R04639, EC 3.5.4.16). Catalysed by GTP cyclohydrolase IA: BV902_01140, BV902_21980.
5. 7,8-Dihydroneopterin 3'-triphosphate => Dihydroneopterin phosphate. Reaction R04638. No gene is listed for this step.
6. Dihydroneopterin phosphate => 7,8-Dihydroneopterin. Reaction R04621. No gene is listed for this step.
Alternative to steps 5-6: 7,8-Dihydroneopterin 3'-triphosphate => 7,8-Dihydroneopterin. 7,8-Dihydroneopterin 3'-triphosphate + 3 H2O <=> 7,8-Dihydroneopterin + 3 Orthophosphate (R04620, EC 3.1.3.1). Catalysed by alkaline phosphatase: BV902_04885, BV902_15700.
7. 7,8-Dihydroneopterin => 6-(Hydroxymethyl)-7,8-dihydropterin. 7,8-Dihydroneopterin <=> Glycolaldehyde + 6-(Hydroxymethyl)-7,8-dihydropterin (R03504, EC 4.1.2.25). Catalysed by 7,8-dihydroneopterin aldolase/epimerase/oxygenase: BV902_24055.
8. 6-(Hydroxymethyl)-7,8-dihydropterin => 6-Hydroxymethyl-7,8-dihydropterin diphosphate. Reaction R03503. No gene is listed for this step.
9. From the product of step 7: 6-(Hydroxymethyl)-7,8-dihydropterin => Dihydropteroate. 6-(Hydroxymethyl)-7,8-dihydropterin + 4-Aminobenzoate <=> Dihydropteroate + H2O (R03066, EC 2.5.1.15). Catalysed by dihydropteroate synthase: BV902_03310.
10. From the product of step 8: 6-Hydroxymethyl-7,8-dihydropterin diphosphate => Dihydropteroate. 6-Hydroxymethyl-7,8-dihydropterin diphosphate + 4-Aminobenzoate <=> Diphosphate + Dihydropteroate (R03067, EC 2.5.1.15). Catalysed by dihydropteroate synthase: BV902_03310.
11. Dihydropteroate => Dihydrofolate. ATP + Dihydropteroate + L-Glutamate <=> ADP + Orthophosphate + Dihydrofolate (R02237, EC 6.3.2.12, 6.3.2.17). Catalysed by dihydrofolate synthase / folylpolyglutamate synthase: BV902_24915.
12. Dihydrofolate <=> Tetrahydrofolate. Tetrahydrofolate + NAD+ <=> Dihydrofolate + NADH + H+ (R00936, EC 1.5.1.3). Catalysed by dihydrofolate reductase: BV902_06970, BV902_17690. Alternatively: Tetrahydrofolate + NADP+ <=> Dihydrofolate + NADPH + H+ (R00939, EC 1.5.1.3). Catalysed by dihydrofolate reductase: BV902_06970, BV902_17690.

## Pimeloyl-ACP biosynthesis, BioC-BioH pathway, malonyl-ACP => pimeloyl-ACP (module M00572, partly present)
1. Malonyl-[acyl-carrier protein] => Malonyl-[acp] methyl ester. Reaction R09543. No gene is listed for this step.
2. Malonyl-[acp] methyl ester => 3-Ketoglutaryl-[acp] methyl ester. Malonyl-[acp] methyl ester + Malonyl-[acyl-carrier protein] <=> 3-Ketoglutaryl-[acp] methyl ester + CO2 + Acyl-carrier protein (R10115, EC 2.3.1.179, 2.3.1.41). Catalysed by 3-oxoacyl-[acyl-carrier-protein] synthase I: BV902_11035, BV902_11685; 3-oxoacyl-[acyl-carrier-protein] synthase II: BV902_03860, BV902_10410.
3. 3-Ketoglutaryl-[acp] methyl ester => 3-Hydroxyglutaryl-[acp] methyl ester. 3-Ketoglutaryl-[acp] methyl ester + NADPH + H+ <=> 3-Hydroxyglutaryl-[acp] methyl ester + NADP+ (R10116, EC 1.1.1.100). Catalysed by 3-oxoacyl-[acyl-carrier protein] reductase: BV902_10850, BV902_11040, BV902_24020.
4. 3-Hydroxyglutaryl-[acp] methyl ester => Enoylglutaryl-[acp] methyl ester. 3-Hydroxyglutaryl-[acp] methyl ester <=> Enoylglutaryl-[acp] methyl ester + H2O (R10117, EC 4.2.1.59). Catalysed by 3-hydroxyacyl-[acyl-carrier-protein] dehydratase: BV902_10970, BV902_11680.
5. Enoylglutaryl-[acp] methyl ester => Glutaryl-[acp] methyl ester. Reaction R10118. No gene is listed for this step.
6. Glutaryl-[acp] methyl ester => 3-Ketopimeloyl-[acp] methyl ester. Glutaryl-[acp] methyl ester + Malonyl-[acyl-carrier protein] <=> 3-Ketopimeloyl-[acp] methyl ester + CO2 + Acyl-carrier protein (R10119, EC 2.3.1.179, 2.3.1.41). Catalysed by 3-oxoacyl-[acyl-carrier-protein] synthase I: BV902_11035, BV902_11685; 3-oxoacyl-[acyl-carrier-protein] synthase II: BV902_03860, BV902_10410.
7. 3-Ketopimeloyl-[acp] methyl ester => 3-Hydroxypimeloyl-[acp] methyl ester. 3-Ketopimeloyl-[acp] methyl ester + NADPH + H+ <=> 3-Hydroxypimeloyl-[acp] methyl ester + NADP+ (R10120, EC 1.1.1.100). Catalysed by 3-oxoacyl-[acyl-carrier protein] reductase: BV902_10850, BV902_11040, BV902_24020.
8. 3-Hydroxypimeloyl-[acp] methyl ester => Enoylpimeloyl-[acp] methyl ester. 3-Hydroxypimeloyl-[acp] methyl ester <=> Enoylpimeloyl-[acp] methyl ester + H2O (R10121, EC 4.2.1.59). Catalysed by 3-hydroxyacyl-[acyl-carrier-protein] dehydratase: BV902_10970, BV902_11680.
9. Enoylpimeloyl-[acp] methyl ester => Pimeloyl-[acyl-carrier protein] methyl ester. Reaction R10122. No gene is listed for this step.
10. Pimeloyl-[acyl-carrier protein] methyl ester => Pimeloyl-[acyl-carrier protein]. Pimeloyl-[acyl-carrier protein] methyl ester + H2O <=> Pimeloyl-[acyl-carrier protein] + Methanol (R09725, EC 3.1.1.85). Catalysed by pimeloyl-[acyl-carrier protein] methyl ester esterase: BV902_23950.

## Siroheme biosynthesis, glutamyl-tRNA => siroheme (module M00846, partly present)
1. L-Glutamyl-tRNA(Glu) => (S)-4-Amino-5-oxopentanoate. Reaction R04109 (BV902_04390), as in step 2 of module M00121.
2. (S)-4-Amino-5-oxopentanoate => 5-Aminolevulinate. Reaction R02272 (BV902_04370, BV902_10615), as in step 3 of module M00121.
3. 5-Aminolevulinate => Porphobilinogen. Reaction R00036 (BV902_04380), as in step 4 of module M00121.
4. Porphobilinogen => Hydroxymethylbilane. Reaction R00084 (BV902_04385), as in step 5 of module M00121.
5. Hydroxymethylbilane => Uroporphyrinogen III. Reaction R03165 (BV902_26475), as in step 6 of module M00121.
6. Uroporphyrinogen III => Precorrin 2. 2 S-Adenosyl-L-methionine + Uroporphyrinogen III <=> 2 S-Adenosyl-L-homocysteine + Precorrin 2 (R03194, EC 2.1.1.107). Catalysed by uroporphyrin-III C-methyltransferase: BV902_08455, BV902_14880.
7. Precorrin 2 => Sirohydrochlorin. Precorrin 2 + NAD+ <=> Sirohydrochlorin + NADH + H+ (R03947, EC 1.3.1.76). Catalysed by precorrin-2 dehydrogenase: BV902_14875.
8. Sirohydrochlorin => Siroheme. Reaction R02864. No gene is listed for this step.

## Thiamine biosynthesis, prokaryotes, AIR (+ DXP/tyrosine) => TMP/TPP (module M00127, partly present)
1. Sulfur-carrier protein => Adenylyl-[sulfur-carrier protein]. Reaction R07459. No gene is listed for this step.
2. Adenylyl-[sulfur-carrier protein] => Thiocarboxy-[sulfur-carrier protein]. Reaction R07461. No gene is listed for this step.
3. New starting compound: L-Tyrosine => Iminoglycine. L-Tyrosine + S-Adenosyl-L-methionine + Reduced acceptor <=> Iminoglycine + 4-Cresol + 5'-Deoxyadenosine + L-Methionine + Acceptor (R10246, EC 4.1.99.19). Catalysed by 2-iminoacetate synthase: BV902_18145.
4. 1-Deoxy-D-xylulose 5-phosphate + Iminoglycine + Thiocarboxy-[sulfur-carrier protein] => 2-[(2R,5Z)-2-Carboxy-4-methylthiazol-5(2H)-ylidene]ethyl phosphate. 1-Deoxy-D-xylulose 5-phosphate + Iminoglycine + Thiocarboxy-[sulfur-carrier protein] <=> 2-[(2R,5Z)-2-Carboxy-4-methylthiazol-5(2H)-ylidene]ethyl phosphate + Sulfur-carrier protein + 2 H2O (R10247, EC 2.8.1.10). Catalysed by thiazole synthase: BV902_18140.
5. 2-[(2R,5Z)-2-Carboxy-4-methylthiazol-5(2H)-ylidene]ethyl phosphate => 2-(2-Carboxy-4-methylthiazol-5-yl)ethyl phosphate. Reaction R09977. No gene is listed for this step.
6. New starting compound: Aminoimidazole ribotide => 4-Amino-2-methyl-5-(phosphooxymethyl)pyrimidine. Aminoimidazole ribotide + S-Adenosyl-L-methionine <=> 4-Amino-2-methyl-5-(phosphooxymethyl)pyrimidine + 5'-Deoxyadenosine + L-Methionine + Formate + CO (R03472, EC 4.1.99.17). Catalysed by phosphomethylpyrimidine synthase: BV902_18125.
7. 4-Amino-2-methyl-5-(phosphooxymethyl)pyrimidine => 4-Amino-5-hydroxymethyl-2-methylpyrimidine diphosphate. ATP + 4-Amino-2-methyl-5-(phosphooxymethyl)pyrimidine <=> ADP + 4-Amino-5-hydroxymethyl-2-methylpyrimidine diphosphate (R04509, EC 2.7.4.7). Catalysed by hydroxymethylpyrimidine/phosphomethylpyrimidine kinase: BV902_19860.
8. 4-Amino-5-hydroxymethyl-2-methylpyrimidine diphosphate + 2-(2-Carboxy-4-methylthiazol-5-yl)ethyl phosphate => Thiamin monophosphate. 4-Amino-5-hydroxymethyl-2-methylpyrimidine diphosphate + 2-(2-Carboxy-4-methylthiazol-5-yl)ethyl phosphate <=> Thiamin monophosphate + Diphosphate + CO2 (R10712, EC 2.5.1.3). Catalysed by thiamine-phosphate pyrophosphorylase: BV902_18130, BV902_18135, BV902_19855.
9. Thiamin monophosphate => Thiamin diphosphate. ATP + Thiamin monophosphate <=> ADP + Thiamin diphosphate (R00617, EC 2.7.4.16). Catalysed by thiamine-monophosphate kinase: BV902_01260.

## C1-unit interconversion, prokaryotes (module M00140, partly present)
1. Tetrahydrofolate => 5,10-Methylenetetrahydrofolate. 5,10-Methylenetetrahydrofolate + Glycine + H2O <=> Tetrahydrofolate + L-Serine (R00945, EC 2.1.2.1). Catalysed by glycine hydroxymethyltransferase: glyA (BV902_05710).
2. 5,10-Methylenetetrahydrofolate <=> 5,10-Methenyltetrahydrofolate. 5,10-Methylenetetrahydrofolate + NADP+ <=> 5,10-Methenyltetrahydrofolate + NADPH (R01220, EC 1.5.1.5). Catalysed by methylenetetrahydrofolate dehydrogenase (NADP+) / methenyltetrahydrofolate cyclohydrolase: BV902_23820.
3. 5,10-Methenyltetrahydrofolate <=> 10-Formyltetrahydrofolate. 5,10-Methenyltetrahydrofolate + H2O <=> 10-Formyltetrahydrofolate + H+ (R01655, EC 3.5.4.9). Catalysed by methylenetetrahydrofolate dehydrogenase (NADP+) / methenyltetrahydrofolate cyclohydrolase: BV902_23820.
4. 10-Formyltetrahydrofolate => Tetrahydrofolate. Reaction R00943. No gene is listed for this step.

## Further reactions
1,4-Dihydroxy-2-naphthoyl-CoA => 1,4-Dihydroxy-2-naphthoate. 1,4-Dihydroxy-2-naphthoyl-CoA + H2O <=> 1,4-Dihydroxy-2-naphthoate + CoA (R07262, EC 3.1.2.28). Catalysed by 1,4-dihydroxy-2-naphthoyl-CoA hydrolase: BV902_26580.
4-Hydroxybenzoate + all-trans-Polyprenyl diphosphate => 4-Hydroxy-3-polyprenylbenzoate. all-trans-Polyprenyl diphosphate + 4-Hydroxybenzoate <=> 4-Hydroxy-3-polyprenylbenzoate + Diphosphate (R05000, EC 2.5.1.39). Catalysed by 4-hydroxybenzoate polyprenyltransferase: BV902_11210.
4-Hydroxy-3-polyprenylbenzoate => 2-Polyprenylphenol. 2-Polyprenylphenol + CO2 <=> 4-Hydroxy-3-polyprenylbenzoate (R04985, EC 4.1.1.98). Catalysed by 4-hydroxy-3-polyprenylbenzoate decarboxylase: BV902_24105; flavin prenyltransferase: BV902_19395.
Coproporphyrin III => Fe-coproporphyrin III. Fe-coproporphyrin III + 2 H+ <=> Coproporphyrin III + Fe2+ (R11329, EC 4.99.1.9). Catalysed by protoporphyrin/coproporphyrin ferrochelatase: BV902_27005.
D-Fructose 6-phosphate => D-Mannose 6-phosphate. D-Mannose 6-phosphate <=> D-Fructose 6-phosphate (R00772, EC 5.3.1.8). Catalysed by mannose-6-phosphate isomerase: BV902_24635.
UDP-glucose => UDP-glucuronate. UDP-glucose + H2O + 2 NAD+ <=> UDP-glucuronate + 2 NADH + 2 H+ (R00286, EC 1.1.1.22). Catalysed by UDPglucose 6-dehydrogenase: BV902_02190.
L-Gulonate => L-Gulono-1,4-lactone. L-Gulono-1,4-lactone + H2O <=> L-Gulonate (R02933, EC 3.1.1.17). Catalysed by gluconolactonase: BV902_10610, BV902_16770.
2-Oxo-3-hydroxy-4-phosphobutanoate <=> O-Phospho-4-hydroxy-L-threonine. O-Phospho-4-hydroxy-L-threonine + 2-Oxoglutarate <=> 2-Oxo-3-hydroxy-4-phosphobutanoate + L-Glutamate (R05085, EC 2.6.1.52). Catalysed by phosphoserine aminotransferase: BV902_11105.
3-Amino-2-oxopropyl phosphate => Pyridoxine phosphate. 3-Amino-2-oxopropyl phosphate + 1-Deoxy-D-xylulose 5-phosphate <=> Pyridoxine phosphate + Orthophosphate + 2 H2O (R05838, EC 2.6.99.2). Catalysed by pyridoxine 5-phosphate synthase: BV902_26600.
Pyridoxine phosphate => Pyridoxal phosphate. Pyridoxine phosphate + Oxygen <=> Hydrogen peroxide + Pyridoxal phosphate (R00278, EC 1.4.3.5). Catalysed by pyridoxamine 5'-phosphate oxidase: BV902_14715.
Thiamin monophosphate => Thiamine. Thiamin monophosphate + H2O <=> Thiamine + Orthophosphate (R02135, EC 3.1.3.1). Catalysed by alkaline phosphatase: BV902_04885, BV902_15700.
L-Glutamine => Carbamoyl phosphate. 2 ATP + L-Glutamine + HCO3- + H2O <=> 2 ADP + Orthophosphate + L-Glutamate + Carbamoyl phosphate (R00575, EC 6.3.5.5). Catalysed by carbamoyl-phosphate synthase large subunit: BV902_04535; carbamoyl-phosphate synthase small subunit: BV902_19670.
Carbamoyl phosphate => N-Carbamoyl-L-aspartate. Carbamoyl phosphate + L-Aspartate <=> Orthophosphate + N-Carbamoyl-L-aspartate (R01397, EC 2.1.3.2). Catalysed by aspartate carbamoyltransferase catalytic subunit: BV902_24950.
N-Carbamoyl-L-aspartate => (S)-Dihydroorotate. (S)-Dihydroorotate + H2O <=> N-Carbamoyl-L-aspartate (R01993, EC 3.5.2.3). Catalysed by dihydroorotase: BV902_09265, BV902_19390.
(S)-Dihydroorotate => Orotate. (S)-Dihydroorotate + Quinone <=> Orotate + Hydroquinone (R01868, EC 1.3.5.2). Catalysed by dihydroorotate dehydrogenase: BV902_15970.
Orotate + 5-Phospho-alpha-D-ribose 1-diphosphate => Orotidine 5'-phosphate. Orotidine 5'-phosphate + Diphosphate <=> Orotate + 5-Phospho-alpha-D-ribose 1-diphosphate (R01870, EC 2.4.2.10). Catalysed by orotate phosphoribosyltransferase: BV902_19495.
GTP => (8S)-3',8-Cyclo-7,8-dihydroguanosine 5'-triphosphate. GTP + S-Adenosyl-L-methionine + Reduced acceptor <=> (8S)-3',8-Cyclo-7,8-dihydroguanosine 5'-triphosphate + 5'-Deoxyadenosine + L-Methionine + Acceptor (R09394, EC 4.1.99.22). Catalysed by GTP 3',8-cyclase: BV902_21520.
Precursor Z => Molybdopterin. Precursor Z + 2 Thiocarboxy-[sulfur-carrier protein] <=> Molybdopterin + 2 Sulfur-carrier protein (R09395, EC 2.8.1.12). Catalysed by molybdopterin synthase catalytic subunit: BV902_21550.
Adenylated molybdopterin => Molybdoenzyme molybdenum cofactor. Adenylated molybdopterin + Molybdate <=> Molybdoenzyme molybdenum cofactor + AMP + H2O (R09735, EC 2.10.1.1). Catalysed by molybdopterin molybdotransferase: BV902_21530.
3-Aminopropanal => beta-Alanine. 3-Aminopropanal + NAD+ + H2O <=> beta-Alanine + NADH + H+ (R00904, EC 1.2.1.3). Catalysed by aldehyde dehydrogenase (NAD+): BV902_16980.
8-Amino-7-(carboxyamino)nonanoate => Dethiobiotin. 8-Amino-7-(carboxyamino)nonanoate + ATP <=> Dethiobiotin + ADP + Orthophosphate (R12934, EC 6.3.3.3). Catalysed by dethiobiotin synthetase: BV902_23960.
gamma-L-Glutamyl-L-cysteine => Glutathione. ATP + gamma-L-Glutamyl-L-cysteine + Glycine <=> ADP + Orthophosphate + Glutathione (R00497, EC 6.3.2.3). Catalysed by glutathione synthase: BV902_10020.
Phylloquinone => Phylloquinol. Phylloquinone + NADH + H+ <=> Phylloquinol + NAD+ (R03816, EC 1.6.5.2). Catalysed by NAD(P)H dehydrogenase (quinone): BV902_07145, BV902_17960.
Heme => Heme O. Heme + H2O + trans,trans-Farnesyl diphosphate <=> Heme O + Diphosphate (R07411, EC 2.5.1.141). Catalysed by heme o synthase: BV902_05200.
Heme O => Heme A. Heme O + H2O + 2 Acceptor <=> Heme A + 2 Reduced acceptor (R07412, EC 1.17.99.9). Catalysed by heme a synthase: BV902_05195.
GTP => 7,8-Dihydroneopterin 3'-triphosphate. GTP + H2O <=> 7,8-Dihydroneopterin 3'-triphosphate + Formate (R00424, EC 3.5.4.16). Catalysed by GTP cyclohydrolase IA: BV902_01140, BV902_21980.
7,8-Dihydroneopterin 3'-triphosphate => 6-Pyruvoyltetrahydropterin. 7,8-Dihydroneopterin 3'-triphosphate <=> 6-Pyruvoyltetrahydropterin + Triphosphate (R04286, EC 4.2.3.12). Catalysed by 6-pyruvoyltetrahydropterin/6-carboxytetrahydropterin synthase: BV902_01145.
4-Methyl-5-(2-phosphooxyethyl)thiazole + 4-Amino-5-hydroxymethyl-2-methylpyrimidine diphosphate => Thiamin monophosphate. 4-Amino-5-hydroxymethyl-2-methylpyrimidine diphosphate + 4-Methyl-5-(2-phosphooxyethyl)thiazole <=> Diphosphate + Thiamin monophosphate (R03223, EC 2.5.1.3). Catalysed by thiamine-phosphate pyrophosphorylase: BV902_18130, BV902_18135, BV902_19855.
Menaquinone => Menaquinol. Menaquinone + H+ + NADH <=> Menaquinol + NAD+ (R02964, EC 1.6.5.2). Catalysed by NAD(P)H dehydrogenase (quinone): BV902_07145, BV902_17960.
NAD+ => NADP+. ATP + NAD+ <=> ADP + NADP+ (R00104, EC 2.7.1.23). Catalysed by NAD+ kinase: BV902_09795.
Dihydrofolate <=> Folate. Dihydrofolate + NAD+ <=> Folate + NADH + H+ (R02235, EC 1.5.1.3). Catalysed by dihydrofolate reductase: BV902_06970, BV902_17690.
Folate => Tetrahydrofolate. Tetrahydrofolate + 2 NAD+ <=> Folate + 2 NADH + 2 H+ (R00937, EC 1.5.1.3). Catalysed by dihydrofolate reductase: BV902_06970, BV902_17690.
Tetrahydrofolate <=> THF-L-glutamate. ATP + Tetrahydrofolate + L-Glutamate <=> ADP + Orthophosphate + THF-L-glutamate (R00942, EC 6.3.2.17). Catalysed by dihydrofolate synthase / folylpolyglutamate synthase: BV902_24915.
Folate => Tetrahydrofolate. Tetrahydrofolate + 2 NADP+ <=> Folate + 2 NADPH + 2 H+ (R00940, EC 1.5.1.3). Catalysed by dihydrofolate reductase: BV902_06970, BV902_17690.
Dihydrofolate <=> Folate. Dihydrofolate + NADP+ <=> Folate + NADPH + H+ (R02236, EC 1.5.1.3). Catalysed by dihydrofolate reductase: BV902_06970, BV902_17690.
Thiamine => 5-(2-Hydroxyethyl)-4-methylthiazole + 4-Amino-5-hydroxymethyl-2-methylpyrimidine. Thiamine + H2O <=> 4-Amino-5-hydroxymethyl-2-methylpyrimidine + 5-(2-Hydroxyethyl)-4-methylthiazole + H+ (R02133, EC 3.5.99.2). Catalysed by thiaminase (transcriptional activator TenA): BV902_19865.
4-Amino-5-hydroxymethyl-2-methylpyrimidine => 4-Amino-2-methyl-5-(phosphooxymethyl)pyrimidine. ATP + 4-Amino-5-hydroxymethyl-2-methylpyrimidine <=> ADP + 4-Amino-2-methyl-5-(phosphooxymethyl)pyrimidine (R03471, EC 2.7.1.49). Catalysed by hydroxymethylpyrimidine/phosphomethylpyrimidine kinase: BV902_19860.
5-(2-Hydroxyethyl)-4-methylthiazole => 4-Methyl-5-(2-phosphooxyethyl)thiazole. ATP + 5-(2-Hydroxyethyl)-4-methylthiazole <=> ADP + 4-Methyl-5-(2-phosphooxyethyl)thiazole (R04448, EC 2.7.1.50). Catalysed by hydroxyethylthiazole kinase: BV902_19850.
Enzyme N6-(dihydrolipoyl)lysine <=> Enzyme N6-(lipoyl)lysine. Enzyme N6-(dihydrolipoyl)lysine + NAD+ <=> Enzyme N6-(lipoyl)lysine + NADH + H+ (R07618, EC 1.8.1.4). Catalysed by dihydrolipoyl dehydrogenase: BV902_05470, BV902_05485, BV902_22315.
L-Methionine => S-Adenosyl-L-methionine. Orthophosphate + Diphosphate + S-Adenosyl-L-methionine <=> ATP + L-Methionine + H2O (R00177, EC 2.5.1.6). Catalysed by S-adenosylmethionine synthetase: BV902_00540.
Nicotinate => Nicotinate D-ribonucleotide. Nicotinate D-ribonucleotide + Diphosphate + ADP + Orthophosphate <=> Nicotinate + 5-Phospho-alpha-D-ribose 1-diphosphate + ATP + H2O + H+ (R01724, EC 6.3.4.21). Catalysed by nicotinate phosphoribosyltransferase: BV902_09045.
3-(4-Hydroxyphenyl)pyruvate => Homogentisate. 3-(4-Hydroxyphenyl)pyruvate + Oxygen <=> Homogentisate + CO2 (R02521, EC 1.13.11.27). Catalysed by 4-hydroxyphenylpyruvate dioxygenase: BV902_10000.
L-Cysteine => [Enzyme]-S-sulfanylcysteine. [Enzyme]-cysteine + L-Cysteine <=> [Enzyme]-S-sulfanylcysteine + L-Alanine (R07460, EC 2.8.1.7). Catalysed by cysteine desulfurase: BV902_07040, BV902_19760, BV902_21560.
Octanoic acid => [Lipoyl-carrier protein E2]-N6-octanoyl-L-lysine. ATP + Octanoic acid + Lipoyl-carrier protein E2 <=> [Lipoyl-carrier protein E2]-N6-octanoyl-L-lysine + AMP + Diphosphate (R12429, EC 6.3.1.20). Catalysed by lipoate---protein ligase: BV902_10025.
7,8-Dihydrobiopterin => Tetrahydrobiopterin. Tetrahydrobiopterin + NADP+ <=> 7,8-Dihydrobiopterin + NADPH + H+ (R11765, EC 1.5.1.3). Catalysed by dihydrofolate reductase: BV902_06970, BV902_17690.
THF-polyglutamate <=> THF-polyglutamate. ATP + THF-polyglutamate(n) + L-Glutamate <=> ADP + Orthophosphate + THF-polyglutamate(n+1) (R04241, EC 6.3.2.17). Catalysed by dihydrofolate synthase / folylpolyglutamate synthase: BV902_24915.

## Modules complete in this genome
Riboflavin biosynthesis, plants and bacteria, GTP => riboflavin/FMN/FAD (M00125)
Adenine ribonucleotide biosynthesis, IMP => ADP,ATP (M00049)
Pyrimidine ribonucleotide biosynthesis, UMP => UDP/UTP,CDP/CTP (M00052)
NAD biosynthesis, aspartate => quinolinate => NAD (M00115)
Pantothenate biosynthesis, valine/L-aspartate => pantothenate (M00119)
Coenzyme A biosynthesis, pantothenate => CoA (M00120)
Heme biosynthesis, plants and bacteria, glutamate => heme (M00121)
Biotin biosynthesis, pimeloyl-ACP/CoA => biotin (M00123)
Lipoic acid biosynthesis, plants and bacteria, octanoyl-ACP => dihydrolipoyl-E2/H (M00881)
Menaquinone biosynthesis, futalosine pathway (M00930)
